Glutamate metabolism in Escherichia coli TA007
Subsystem of AGORA2 Escherichia coli TA007, a genome-scale metabolic model of Escherichia coli TA007, version 2.01. It holds 10 reactions and 16 genes.

1. glutamate racemase, EC 5.1.1.3
   D-Glutamate <-> L-glutamate  (cytosol)
   Genes: 656429.3.4513.peg

2. 4-aminobutyrate transaminase, EC 2.6.1.19
   4-Aminobutanoate + 2-Oxoglutarate <-> L-glutamate + Succinic semialdehyde  (cytosol)
   Genes: ERHG_RS00595 or ERHG_RS21230 or ERHG_RS11875

3. L-Alanine Transaminase, EC 2.6.1.2
   2-Oxoglutarate + L-alanine <-> L-glutamate + Pyruvate  (cytosol)
   Genes: 656429.3.973.peg

4. Glutamine Synthetase, EC 6.3.1.2
   ATP + L-glutamate + Ammonium -> ADP + L-glutamine + H+ + phosphate  (cytosol)
   Genes: 656429.3.4407_18.peg

5. glutaminase, EC 1.4.1.13, 1.4.7.1, 3.5.1.2, 3.5.1.38, 4.3.3.6, 6.3.4.2, 6.3.5.2, 6.3.5.4, 6.3.5.5
   L-glutamine + H2O -> L-glutamate + Ammonium  (cytosol)
   Genes: 656429.3.1862.peg or 656429.3.312.peg

6. Glutamate Decarboxylase, EC 4.1.1.15
   L-glutamate + H+ -> 4-Aminobutanoate + CO2  (cytosol)
   Genes: ERHG_RS11535 or ERHG_RS00155 or ERHG_RS21960

7. L-Glutamate:NADP+ oxidoreductase (transaminating), EC 1.4.1.13
   2 L-glutamate + NADP+ <-> 2-Oxoglutarate + L-glutamine + H+ + NADPH  (cytosol)
   Genes: ERHG_RS06665 and ERHG_RS06670

8. glutamate synthase (NADH2), EC 1.4.1.13
   2-Oxoglutarate + L-glutamine + H+ + NADH -> 2 L-glutamate + NAD+  (cytosol)
   Genes: 656429.3.3830_2.peg or 656429.3.3831_1.peg

9. 1-pyrroline-5-carboxylate dehydrogenase, EC 1.5.1.12
   1-Pyrroline-5-carboxylate + 2 H2O + NAD+ -> L-glutamate + H+ + NADH  (cytosol)
   Genes: ERHG_RS19940

10. 1-pyrroline-5-carboxylate dehydrogenase, EC 1.5.1.12
   L-Glutamate 5-semialdehyde + H2O + NAD+ -> L-glutamate + 2 H+ + NADH  (cytosol)
   Genes: ERHG_RS19940

Genes: ERHG_RS00595, ERHG_RS21230, ERHG_RS11875, 656429.3.973.peg, 656429.3.4407_18.peg, ERHG_RS11535, ERHG_RS00155, ERHG_RS21960, 656429.3.1862.peg, 656429.3.312.peg, ERHG_RS06665, ERHG_RS06670, 656429.3.4513.peg, 656429.3.3830_2.peg, 656429.3.3831_1.peg, ERHG_RS19940